Cysteine Metabolism in Corynebacterium aurimucosum ATCC 700975
Subsystem of EMBL GEMs Corynebacterium aurimucosum ATCC 700975, a genome-scale metabolic model of Corynebacterium aurimucosum ATCC 700975. It holds 10 reactions and 11 genes.
The model file names no subsystems; reactions are grouped by the subsystem or pathway that their identifiers have in BiGG, VMH, KEGG or MetaCyc, so a group may be only a fragment of its pathway.

- Cys-Gly + H2O => L-Cysteine + Glycine in the cytosol. Alanyl aminopeptidase (cys-gly) (EC 3.4.13.18), encoded by pepN or CAURI_RS08885.
- O-Acetyl-L-serine + Reduced thioredoxin + Thiosulfate <=> Acetate + L-Cysteine + H+ + Sulfite + Oxidized thioredoxin in the cytosol. Cysteine synthase  Thiosulfate (EC 2.5.1.47, 2.5.1.49, 4.2.99.8), no gene assigned.
- 5 H+ + 3 NADPH + Sulfite => 3 H2O + Hydrogen sulfide + 3 NADP+ in the cytosol. Sulfite reductase  NADPH2 (EC 1.8.1.2), no gene assigned.
- O-Acetyl-L-serine + Hydrogen sulfide => Acetate + L-Cysteine + H+ in the cytosol. Cysteine synthase (EC 2.5.1.65), encoded by WP_010189032.1 or CAURI_RS01970.
- ATP + GTP + H2O + Sulfate => Adenosine 5'-phosphosulfate + GDP + Phosphate + Diphosphate in the cytosol. Sulfate adenyltransferase (EC 2.7.7.4), encoded by tuf or (cysD and CAURI_RS12195).
- Adenosine 5'-phosphosulfate + ATP => ADP + H+ + 3'-Phosphoadenylyl sulfate in the cytosol. Adenylyl-sulfate kinase (EC 2.7.1.25), encoded by cysD and CAURI_RS12195.
- 3'-Phosphoadenylyl sulfate + Reduced thioredoxin => 2 H+ + Adenosine 3',5'-bisphosphate + Sulfite + Oxidized thioredoxin in the cytosol. Phosphoadenylyl-sulfate reductase (thioredoxin) (EC 1.8.4.8), encoded by trxA or CAURI_RS12205.
- H2O + Adenosine 3',5'-bisphosphate => AMP + Phosphate in the cytosol. 3',5'-bisphosphate nucleotidase (EC 3.1.3.7), encoded by WP_029158872.1.
- Acetyl-CoA + L-Serine <=> O-Acetyl-L-serine + CoA in the cytosol. Serine O-acetyltransferase (EC 2.3.1.30), encoded by WP_035117104.1.
- O-Acetyl-L-serine + Thiosulfate => Acetate + S-Sulfo-L-cysteine in the cytosol. O-acetyl-L-serine sulfhydrylase (EC 2.5.1.47), encoded by CAURI_RS01970.

Genes: cysD, CAURI_RS12195, pepN, CAURI_RS08885, WP_029158872.1, WP_010189032.1, CAURI_RS01970, trxA, CAURI_RS12205, tuf, WP_035117104.1